One subsystem of 59310.0 (lanl/friendlyNets), a genome-scale metabolic model of Streptococcus macedonicus: 5 reactions and 2 genes.
The model file names no subsystems; reactions are grouped by the subsystem or pathway that their identifiers have in BiGG, VMH, KEGG or MetaCyc, so a group may be only a fragment of its pathway.

- Glycerophosphocholine + H2O → Choline + H+ + Glycerol-3-phosphate in the cytosol. sn-Glycero-3-phosphocholine glycerophosphohydrolase (EC 3.1.4.2, 3.1.4.46), encoded by WP_265644011.1.
- NADP + Glycerol-3-phosphate ⇌ NADPH + H+ + Glycerone-phosphate in the cytosol. sn-Glycerol-3-phosphate:NADP+ 2-oxidoreductase (EC 1.1.1.94), encoded by WP_265644147.1.
- NAD + Glycerol-3-phosphate ⇌ NADH + H+ + Glycerone-phosphate in the cytosol. sn-Glycerol-3-phosphate:NAD+ 2-oxidoreductase (EC 1.1.1.8, 1.1.1.94), encoded by WP_265644147.1.
- CTP + Glycerol-3-phosphate → PPi + CDPglycerol in the cytosol. CTP:sn-glycerol-3-phosphate cytidylyltransferase (EC 2.7.7.39), no gene assigned.
- Glycerophosphoethanolamine + H2O → Aminoethanol + H+ + Glycerol-3-phosphate in the cytosol. sn-Glycero-3-phosphoethanolamine glycerophosphohydrolase (EC 3.1.4.2, 3.1.4.46), encoded by WP_265644011.1.

Subsystem: Glycerophospholipid metabolism